One subsystem of Lactobacillus_plantarum (mifne/co-cultivation-metabolic-atlas), a genome-scale metabolic model of Lactiplantibacillus plantarum WCFS1: 6 reactions and 17 genes.

- CDPglycerol + Undecaprenyl-diphospho-N-acetylglucosamine-N-acetylmannosamine => CMP + H+ + Undecaprenyl-diphospho-N-acetylglucosamine-N-acetylmannosamine-glycerolphosphate in the cytoplasm. CDP-glycerol glycerophosphotransferase, encoded by COBRAProtein155 or COBRAProtein156.
- sn-Glycerol 3-phosphate + 15 H2O + 0.015 pgp_LME => 0.015 dag_LME + glycp_16 in the cytoplasm. LTA lump reaction, encoded by COBRAProtein487 or COBRAProtein882.
- 0.01 dag_LME + 2 UDPglucose => 0.01 Diglucosyl-diacylglycerol + 2 H+ + 2 UDP in the cytoplasm. 1,2-diacylglycerol 3-glucosyltransferase (LPL specific), encoded by COBRAProtein232 and COBRAProtein233.
- 0.01 Diglucosyl-diacylglycerol + 0.25 Phospatidylglycerol (LPL specific) => 0.01 lipoteichoic acid (n=25, LPL specific) + 0.25 dag_LME in the cytoplasm. Lipoteichoic acid synthase (LPL specific), encoded by COBRAProtein487.
- 0.01 lipoteichoic acid (n=25, LPL specific) + 25 D-Alanine + 25 ATP => 0.01 Lipoteichoic acid (n=25) with 100% D-Ala substitutions (LPL specific) + 25 ADP + 25 Phosphate in the cytoplasm. D-Alanine lipoteichoic acid ligase, encoded by (COBRAProtein242 and COBRAProtein241 and COBRAProtein240 and COBRAProtein239) or (COBRAProtein242 and COBRAProtein241 and COBRAProtein238 and COBRAProtein239).
- 0.01 lipoteichoic acid (n=25, LPL specific) + 25 UDPglucose => 0.01 Lipoteichoic acid (n=25 with glucose residues, LPL specific) + 25 H+ + 25 UDP in the cytoplasm. Glucose lipoteichoic acid ligase, encoded by COBRAProtein383 or COBRAProtein384 or COBRAProtein385 or COBRAProtein382 or COBRAProtein381 or COBRAProtein380.

Genes: COBRAProtein155, COBRAProtein156, COBRAProtein232, COBRAProtein233, COBRAProtein242, COBRAProtein241, COBRAProtein240, COBRAProtein239, COBRAProtein238, COBRAProtein383, COBRAProtein384, COBRAProtein385, COBRAProtein382, COBRAProtein381, COBRAProtein380, COBRAProtein487, COBRAProtein882

Subsystem: Lipoteichoic acid biosynthesis